One subsystem of SRR9220378.asm1 (Gibbons-Lab/2021_microbiome_course_data), a genome-scale metabolic model of an organism or community that the file does not name: 29 reactions and 15 genes.
The model file names no subsystems; reactions are grouped by the subsystem or pathway that their identifiers have in BiGG, VMH, KEGG or MetaCyc, so a group may be only a fragment of its pathway.

1. Acireductone dioxygenase, EC 1.13.11.54
   1,2-Dihydroxy-5-(methylthio)pent-1-en-3-one + O2 => 4-Methylthio-2-oxobutanoate + Formate + H+  (cytosol)

2. Methionine transaminase, EC 2.6.1.5, 2.6.1.57
   4-Methylthio-2-oxobutanoate + L-Glutamate <=> 2-Oxoglutarate + H+ + L-Methionine  (cytosol)
   Genes: k141_12_232

3. Methionine adenosyltransferase, EC 2.5.1.6
   ATP + H2O + L-Methionine => S-Adenosyl-L-methionine + Phosphate + Diphosphate  (cytosol)
   Genes: k141_16_460

4. Cytosine 5 methyltransferase, EC 2.1.1.37
   S-Adenosyl-L-methionine + Cytosine <=> 5-Methylcytosine + S-Adenosyl-L-homocysteine + H+  (cytosol)

5. S-adenosylhomocysteine nucleosidase, EC 3.2.2.9
   S-Adenosyl-L-homocysteine + H2O => Adenine + S-Ribosyl-L-homocysteine  (cytosol)
   Genes: k141_12_203

6. S-ribosylhomocysteine cleavage enzyme, EC 4.4.1.21
   S-Ribosyl-L-homocysteine => 4,5-dihydroxy-2,3-pentanedione + L-Homocysteine  (cytosol)
   Genes: k141_16_522

7. 4,5-dihydroxy-2,3-pentanedione cyclization (spontaneous)
   4,5-dihydroxy-2,3-pentanedione => (2R,4S)-2-methyl-2,4-dihydroxydihydrofuran-3-one  (cytosol)
   Genes: none (spontaneous)

8. (2R,4S)-2-methyl-2,3,3,4-tetrahydroxytetrahydrofuran synthesis (spontaneous)
   H2O + (2R,4S)-2-methyl-2,4-dihydroxydihydrofuran-3-one => (2R,4S)-2-methyl-2,3,3,4-tetrahydroxytetrahydrofuran  (cytosol)
   Genes: none (spontaneous)

9. Cystathionine beta synthase, EC 4.2.1.22
   L-Homocysteine + L-Serine => L-Cystathionine + H2O  (cytosol)
   Genes: k141_16_526

10. Cystathionine g lyase, EC 4.4.1.1
   L-Cystathionine + H2O => 2-Oxobutanoate + L-Cysteine + Ammonium  (cytosol)
   Genes: k141_16_304 or k141_16_525

11. Metb1 (rev), EC 2.5.1.48
   O Acetyl L homoserine + L-Cysteine <=> Acetate + L-Cystathionine + H+  (cytosol)
   Genes: k141_16_304 or k141_16_525

12. HCYSS2
   Acetate + H+ + L-Homocysteine + Sulfite + Oxidized thioredoxin => O Acetyl L homoserine + Reduced thioredoxin + Thiosulfate  (cytosol)
   Genes: k141_16_390

13. O acetylhomoserine  thiol  lyase, EC 2.5.1.49
   O Acetyl L homoserine + Methanethiol => Acetate + H+ + L-Methionine  (cytosol)
   Genes: k141_16_390 or (k141_12_50 and k141_16_526)

14. Methionine g lyase, EC 4.4.1.11
   H2O + L-Methionine => 2-Oxobutanoate + Methanethiol + Ammonium  (cytosol)
   Genes: k141_16_390 or k141_16_525

15. MS_1
   L-Homocysteine + 5 Methyltetrahydropteroyltri L glutamate C25H36N8O12 <=> Tetrahydropteroyltri L glutamate C24H34N8O12 + L-Methionine  (cytosol)
   Genes: k141_10_5

16. O acetylhomoserine  thiol  lyase, EC 2.5.1.49
   O Acetyl L homoserine + Hydrogen sulfide => Acetate + H+ + L-Homocysteine  (cytosol)
   Genes: k141_12_50 or k141_16_390 or k141_16_525

17. Homocysteine S-methyltransferase, EC 2.1.1.10
   S-Adenosyl-L-methionine + L-Homocysteine => S-Adenosyl-L-homocysteine + H+ + L-Methionine  (cytosol)
   Genes: k141_11_87

18. Homocysteine Methyltransferase, EC 2.1.1.10
   L-Homocysteine + S-Methyl-L-methionine => H+ + 2 L-Methionine  (cytosol)

19. Methionine synthase, EC 2.1.1.13
   5-Methyltetrahydrofolate + L-Homocysteine => H+ + L-Methionine + 5,6,7,8-Tetrahydrofolate  (cytosol)
   Genes: k141_16_206

20. 5 methyltetrahydropteroyltriglutamate homocysteine S methyltransferase, EC 2.1.1.14
   L-Homocysteine + 5 Methyltetrahydropteroyltri L glutamate C25H36N8O12 => Tetrahydropteroyltri L glutamate C24H34N8O12 + L-Methionine  (cytosol)
   Genes: k141_16_206

21. O succinylhomoserine lyase  H2S, EC 2.5.1.-, 2.5.1.48
   Hydrogen sulfide + O-Succinyl-L-homoserine <=> L-Homocysteine + Succinate + H+  (cytosol)
   Genes: k141_16_304 or k141_16_525

22. O-succinylhomoserine lyase (H2S), EC 2.5.1.-, 2.5.1.48
   Hydrogen sulfide + O-Succinyl-L-homoserine <=> H+ + L-Homocysteine + Succinate  (cytosol)
   Genes: k141_16_390 or k141_16_525

23. L-methionine-S-oxide reductase, EC 1.8.4.13, 1.8.4.14
   L-Methionine Sulfoxide + Reduced thioredoxin => H2O + L-Methionine + Oxidized thioredoxin  (cytosol)

24. L-methionine-R-sulfoxide reductase, EC 1.8.4.14
   L-methionine-R-sulfoxide + Reduced thioredoxin => H2O + L-Methionine + Oxidized thioredoxin  (cytosol)

25. Cystathionine b-lyase, EC 4.4.1.8
   L-Cystathionine + H2O => L-Homocysteine + Ammonium + Pyruvate  (cytosol)
   Genes: k141_11_166 or k141_16_304 or k141_16_356 or k141_16_525

26. O-succinylhomoserine lyase (L-cysteine), EC 2.5.1.48
   L-Cysteine + O-Succinyl-L-homoserine => L-Cystathionine + H+ + Succinate  (cytosol)
   Genes: k141_12_50 or k141_16_304 or k141_16_390 or k141_16_525

27. Homoserine O trans acetylase, EC 2.3.1.31
   Acetyl-CoA + L-Homoserine => O Acetyl L homoserine + CoA  (cytosol)
   Genes: k141_16_390 or k141_6_115

28. Homoserine O-succinyltransferase, EC 2.3.1.46
   L-Homoserine + Succinyl-CoA => CoA + O-Succinyl-L-homoserine  (cytosol)
   Genes: k141_6_115

29. O succinylhomoserine lyase  elimination   reversible, EC 2.5.1.48, 4.2.99.9
   H2O + O-Succinyl-L-homoserine => 2-Oxobutanoate + H+ + Ammonium + Succinate  (cytosol)
   Genes: k141_16_304 or k141_16_525

Genes: k141_12_203, k141_16_390, k141_12_50, k141_16_526, k141_16_525, k141_12_232, k141_16_304, k141_11_166, k141_16_356, k141_11_87, k141_6_115, k141_16_460, k141_16_206, k141_10_5, k141_16_522

Subsystem: Methionine Metabolism